One subsystem of AGORA2 Escherichia coli FRIK1999, a genome-scale metabolic model of Escherichia coli FRIK1999, version 2.01: 1140 reactions (part 4 of 6).

- glycine betaine [extracellular space] ⇌ glycine betaine [periplasm]. glycine betaine diffusion extracellular to periplasm, no gene assigned.
- ATP [cytosol] + glycine betaine [periplasm] + H2O [cytosol] → ADP [cytosol] + glycine betaine [cytosol] + H+ [cytosol] + phosphate [cytosol]. Glycine betaine transport via ABC system, periplasmatic, no gene assigned.
- glycine betaine [periplasm] + H+ [periplasm] ⇌ glycine betaine [cytosol] + H+ [cytosol]. Glycine betaine transport via proton symport, reversible, periplasmatic, no gene assigned.
- Glycerol 3-phosphate [extracellular space] ⇌ Glycerol 3-phosphate [periplasm]. Glycerol 3-phosphate diffusion extracellular to periplasm, no gene assigned.
- ATP [cytosol] + Glycerol 3-phosphate [periplasm] + H2O [cytosol] → ADP [cytosol] + Glycerol 3-phosphate [cytosol] + H+ [cytosol] + phosphate [cytosol]. sn-Glycerol 3-phosphate transport via ABC system, periplasmatic (EC 3.6.3.20), no gene assigned.
- Glycerol 3-phosphate [periplasm] + H+ [periplasm] → Glycerol 3-phosphate [cytosol] + H+ [cytosol]. glycerol-3-phosphate transport in via proton symport irreversible, periplasmatic, no gene assigned.
- Gly-Cys [extracellular space] ⇌ Gly-Cys [periplasm]. Gly-Cys diffusion extracellular to periplasm, no gene assigned.
- ATP [cytosol] + Gly-Cys [periplasm] + H2O [cytosol] → ADP [cytosol] + Gly-Cys [cytosol] + H+ [cytosol] + phosphate [cytosol]. Gly-Cys ABC transporter, periplasmatic, no gene assigned.
- Glycerol [extracellular space] ⇌ Glycerol [periplasm]. Glycerol diffusion extracellular to periplasm, no gene assigned.
- Glycerol [cytosol] ⇌ Glycerol [periplasm]. Glycerol Transport via Channel, periplasmatic, no gene assigned.
- Glycyl-L-glutamine [extracellular space] ⇌ Glycyl-L-glutamine [periplasm]. Glycyl-L-glutamine diffusion extracellular to periplasm, no gene assigned.
- ATP [cytosol] + Glycyl-L-glutamine [periplasm] + H2O [cytosol] → ADP [cytosol] + Glycyl-L-glutamine [cytosol] + H+ [cytosol] + phosphate [cytosol]. Glycyl-L-glutamine transport via ABC system, periplasmatic, no gene assigned.
- Glycyl-L-glutamate [extracellular space] ⇌ Glycyl-L-glutamate [periplasm]. Glycyl-L-glutamate diffusion extracellular to periplasm, no gene assigned.
- ATP [cytosol] + Glycyl-L-glutamate [periplasm] + H2O [cytosol] → ADP [cytosol] + Glycyl-L-glutamate [cytosol] + H+ [cytosol] + phosphate [cytosol]. Glycyl-L-glutamate transport via ABC system, periplasmatic, no gene assigned.
- Glycylleucine [extracellular space] ⇌ Glycylleucine [periplasm]. Glycylleucine diffusion extracellular to periplasm, no gene assigned.
- Glycylleucine [periplasm] + H+ [periplasm] → Glycylleucine [cytosol] + H+ [cytosol]. Transport of Glycylleucine by the Apical Pept1 Amino Acid Transporters, periplasmatic, no gene assigned.
- Glycyl-L-methionine [extracellular space] ⇌ Glycyl-L-methionine [periplasm]. Glycyl-L-methionine diffusion extracellular to periplasm, no gene assigned.
- ATP [cytosol] + Glycyl-L-methionine [periplasm] + H2O [cytosol] → ADP [cytosol] + Glycyl-L-methionine [cytosol] + H+ [cytosol] + phosphate [cytosol]. Glycyl-L-methionine transport via ABC system, periplasmatic, no gene assigned.
- Glycylphenylalanine [extracellular space] ⇌ Glycylphenylalanine [periplasm]. Glycylphenylalanine diffusion extracellular to periplasm, no gene assigned.
- ATP [cytosol] + Glycylphenylalanine [periplasm] + H2O [cytosol] → ADP [cytosol] + Glycylphenylalanine [cytosol] + H+ [cytosol] + phosphate [cytosol]. Glycyl-L-phenylalanine transport via ABC system, periplasmatic, no gene assigned.
- Glycylproline [extracellular space] ⇌ Glycylproline [periplasm]. Glycylproline diffusion extracellular to periplasm, no gene assigned.
- ATP [cytosol] + Glycylproline [periplasm] + H2O [cytosol] → ADP [cytosol] + Glycylproline [cytosol] + H+ [cytosol] + phosphate [cytosol]. Glycyl-L-proline transport via ABC system, periplasmatic, no gene assigned.
- Glycyl-L-tyrosine [extracellular space] ⇌ Glycyl-L-tyrosine [periplasm]. Glycyl-L-tyrosine diffusion extracellular to periplasm, no gene assigned.
- ATP [cytosol] + Glycyl-L-tyrosine [periplasm] + H2O [cytosol] → ADP [cytosol] + Glycyl-L-tyrosine [cytosol] + H+ [cytosol] + phosphate [cytosol]. Glycyl-L-tyrosine transport via ABC system, periplasmatic, no gene assigned.
- Glycine [extracellular space] ⇌ Glycine [periplasm]. Glycine diffusion extracellular to periplasm, no gene assigned.
- Glycine [periplasm] + H+ [periplasm] ⇌ Glycine [cytosol] + H+ [cytosol]. Glycine Reversible Transport via Proton Symport, periplasmatic, no gene assigned.
- Gemfibrozil 1-O-Beta-Glucuronide [extracellular space] ⇌ Gemfibrozil 1-O-Beta-Glucuronide [periplasm]. Gemfibrozil 1-O-Beta-Glucuronide diffusion extracellular to periplasm, no gene assigned.
- Gemfibrozil 1-O-Beta-Glucuronide [periplasm] + H+ [periplasm] → Gemfibrozil 1-O-Beta-Glucuronide [cytosol] + H+ [cytosol]. Glucuronate transport in via proton symport Gemfibrozil 1-O-Beta-Glucuronide, periplasmatic, no gene assigned.
- M3 Glucuronide [extracellular space] ⇌ M3 Glucuronide [periplasm]. M3 Glucuronide diffusion extracellular to periplasm, no gene assigned.
- M3 Glucuronide [periplasm] + H+ [periplasm] → M3 Glucuronide [cytosol] + H+ [cytosol]. Glucuronate transport in via proton symport M3 Glucuronide, periplasmatic, no gene assigned.
- Gemfibrozil M3 (Benzoic Acid Metabolite) [cytosol] → Gemfibrozil M3 (Benzoic Acid Metabolite) [periplasm]. beta-glucuronidase reaction product export Gemfibrozil M3 (Benzoic Acid Metabolite), periplasmatic, no gene assigned.
- Gemfibrozil M3 (Benzoic Acid Metabolite) [extracellular space] ⇌ Gemfibrozil M3 (Benzoic Acid Metabolite) [periplasm]. Gemfibrozil M3 (Benzoic Acid Metabolite) diffusion extracellular to periplasm, no gene assigned.
- M2 Glucuronide [extracellular space] ⇌ M2 Glucuronide [periplasm]. M2 Glucuronide diffusion extracellular to periplasm, no gene assigned.
- M2 Glucuronide [periplasm] + H+ [periplasm] → M2 Glucuronide [cytosol] + H+ [cytosol]. Glucuronate transport in via proton symport M2 Glucuronide, periplasmatic, no gene assigned.
- Gemfibrozil M2 (Benzyl Alcohol Metabolite) [cytosol] → Gemfibrozil M2 (Benzyl Alcohol Metabolite) [periplasm]. beta-glucuronidase reaction product export Gemfibrozil M2 (Benzyl Alcohol Metabolite), periplasmatic, no gene assigned.
- Gemfibrozil M2 (Benzyl Alcohol Metabolite) [extracellular space] ⇌ Gemfibrozil M2 (Benzyl Alcohol Metabolite) [periplasm]. Gemfibrozil M2 (Benzyl Alcohol Metabolite) diffusion extracellular to periplasm, no gene assigned.
- M1 Glucuronide [extracellular space] ⇌ M1 Glucuronide [periplasm]. M1 Glucuronide diffusion extracellular to periplasm, no gene assigned.
- M1 Glucuronide [periplasm] + H+ [periplasm] → M1 Glucuronide [cytosol] + H+ [cytosol]. Glucuronate transport in via proton symport M1 Glucuronide, periplasmatic, no gene assigned.
- Gemfibrozil M1 (4-Ring Hydroxylated Metabolite) [cytosol] → Gemfibrozil M1 (4-Ring Hydroxylated Metabolite) [periplasm]. beta-glucuronidase reaction product export Gemfibrozil M1 (4-Ring Hydroxylated Metabolite), periplasmatic, no gene assigned.
- Gemfibrozil M1 (4-Ring Hydroxylated Metabolite) [extracellular space] ⇌ Gemfibrozil M1 (4-Ring Hydroxylated Metabolite) [periplasm]. Gemfibrozil M1 (4-Ring Hydroxylated Metabolite) diffusion extracellular to periplasm, no gene assigned.
- Gemfibrozil [cytosol] → Gemfibrozil [periplasm]. beta-glucuronidase reaction product export Gemfibrozil, periplasmatic, no gene assigned.
- Gemfibrozil [extracellular space] ⇌ Gemfibrozil [periplasm]. Gemfibrozil diffusion extracellular to periplasm, no gene assigned.
- Guanosine [extracellular space] ⇌ Guanosine [periplasm]. Guanosine diffusion extracellular to periplasm, no gene assigned.
- Guanosine [periplasm] + H+ [periplasm] ⇌ Guanosine [cytosol] + H+ [cytosol]. Guanosine Transport in via Proton Symport Reversible, periplasmatic, no gene assigned.
- glucuronide-thiomethyl-acetaminophen conjugate [extracellular space] ⇌ glucuronide-thiomethyl-acetaminophen conjugate [periplasm]. glucuronide-thiomethyl-acetaminophen conjugate diffusion extracellular to periplasm, no gene assigned.
- glucuronide-thiomethyl-acetaminophen conjugate [periplasm] + H+ [periplasm] → glucuronide-thiomethyl-acetaminophen conjugate [cytosol] + H+ [cytosol]. Glucuronate transport in via proton symport glucuronide-thiomethyl-acetaminophen conjugate, periplasmatic, no gene assigned.
- H2O [extracellular space] ⇌ H2O [periplasm]. Water diffusion extracellular to periplasm, no gene assigned.
- H2O [periplasm] ⇌ H2O [cytosol]. H2O Transport via Diffusion, periplasmatic, no gene assigned.
- Hydrogen [cytosol] ⇌ Hydrogen [periplasm]. hydrogen transport, periplasmatic, no gene assigned.
- Hydrogen [extracellular space] ⇌ Hydrogen [periplasm]. Hydrogen diffusion extracellular to periplasm, no gene assigned.
- Hexadecanoate (n-C16:0) [extracellular space] ⇌ Hexadecanoate (n-C16:0) [periplasm]. Hexadecanoate (n-C16:0) diffusion extracellular to periplasm, no gene assigned.
- H+ [periplasm] + Hexadecanoate (n-C16:0) [periplasm] → H+ [cytosol] + Hexadecanoate (n-C16:0) [cytosol]. Hexadecanoate transport via proton symport, periplasmatic, no gene assigned.
- hexanesulfonate [extracellular space] ⇌ hexanesulfonate [periplasm]. hexanesulfonate diffusion extracellular to periplasm, no gene assigned.
- ATP [cytosol] + H2O [cytosol] + hexanesulfonate [periplasm] → ADP [cytosol] + H+ [cytosol] + hexanesulfonate [cytosol] + phosphate [cytosol]. hexanesulfonate transport via ABC system, periplasmatic, no gene assigned.
- ATP [cytosol] + H2O [cytosol] + Hg2+ [cytosol] → ADP [cytosol] + H+ [cytosol] + Hg2+ [periplasm] + phosphate [cytosol]. Mercury (Hg+2) ABC transporter, periplasmatic, no gene assigned.
- Hg2+ [extracellular space] ⇌ Hg2+ [periplasm]. Hg2+ diffusion extracellular to periplasm, no gene assigned.
- L-histidine [extracellular space] ⇌ L-histidine [periplasm]. L-histidine diffusion extracellular to periplasm, no gene assigned.
- L-histidine [cytosol] ⇌ L-histidine [periplasm]. Transport of L-Histidine by Y+ Transporter, periplasmatic, no gene assigned.
- ATP [cytosol] + H2O [cytosol] + L-histidine [periplasm] → ADP [cytosol] + H+ [cytosol] + L-histidine [cytosol] + phosphate [cytosol]. L-histidine transport via ABC system, periplasmatic (EC 3.6.3.21), no gene assigned.
- H+ [periplasm] + L-histidine [periplasm] → H+ [cytosol] + L-histidine [cytosol]. L histidine transport in via proton symport, periplasmatic, no gene assigned.
- Hesperetin 3,7-Diglucuronide [extracellular space] ⇌ Hesperetin 3,7-Diglucuronide [periplasm]. Hesperetin 3,7-Diglucuronide diffusion extracellular to periplasm, no gene assigned.
- H+ [periplasm] + Hesperetin 3,7-Diglucuronide [periplasm] → H+ [cytosol] + Hesperetin 3,7-Diglucuronide [cytosol]. Glucuronate transport in via proton symport Hesperetin 3 7-Diglucuronide, periplasmatic, no gene assigned.
- Hesperetin 3-O-Glucuronide 7-Sulfate [extracellular space] ⇌ Hesperetin 3-O-Glucuronide 7-Sulfate [periplasm]. Hesperetin 3-O-Glucuronide 7-Sulfate diffusion extracellular to periplasm, no gene assigned.
- H+ [periplasm] + Hesperetin 3-O-Glucuronide 7-Sulfate [periplasm] → H+ [cytosol] + Hesperetin 3-O-Glucuronide 7-Sulfate [cytosol]. Glucuronate transport in via proton symport Hesperetin 3-O-Glucuronide 7-Sulfate, periplasmatic, no gene assigned.
- Hesperetin 3-O-Glucuronide (Aglycone Of Hesperidin) [extracellular space] ⇌ Hesperetin 3-O-Glucuronide (Aglycone Of Hesperidin) [periplasm]. Hesperetin 3-O-Glucuronide (Aglycone Of Hesperidin) diffusion extracellular to periplasm, no gene assigned.
- H+ [periplasm] + Hesperetin 3-O-Glucuronide (Aglycone Of Hesperidin) [periplasm] → H+ [cytosol] + Hesperetin 3-O-Glucuronide (Aglycone Of Hesperidin) [cytosol]. Glucuronate transport in via proton symport Hesperetin 3-O-Glucuronide (Aglycone Of Hesperidin), periplasmatic, no gene assigned.
- Hesperetin 3-O-Glucuronide (Aglycone Of Hesperidin) [cytosol] → Hesperetin 3-O-Glucuronide (Aglycone Of Hesperidin) [periplasm]. beta-glucuronidase reaction product export Hesperetin 3-O-Glucuronide (Aglycone Of Hesperidin), periplasmatic, no gene assigned.
- Hesperetin 3-O-Sulfate [cytosol] → Hesperetin 3-O-Sulfate [periplasm]. beta-glucuronidase reaction product export Hesperetin 3-O-Sulfate, periplasmatic, no gene assigned.
- Hesperetin 3-O-Sulfate [extracellular space] ⇌ Hesperetin 3-O-Sulfate [periplasm]. Hesperetin 3-O-Sulfate diffusion extracellular to periplasm, no gene assigned.
- Hesperetin 7-O-Glucuronide 3-Sulfate [extracellular space] ⇌ Hesperetin 7-O-Glucuronide 3-Sulfate [periplasm]. Hesperetin 7-O-Glucuronide 3-Sulfate diffusion extracellular to periplasm, no gene assigned.
- H+ [periplasm] + Hesperetin 7-O-Glucuronide 3-Sulfate [periplasm] → H+ [cytosol] + Hesperetin 7-O-Glucuronide 3-Sulfate [cytosol]. Glucuronate transport in via proton symport Hesperetin 7-O-Glucuronide 3-Sulfate, periplasmatic, no gene assigned.
- Hesperetin 7-O-Glucuronide (Aglycone Of Hesperidin) [extracellular space] ⇌ Hesperetin 7-O-Glucuronide (Aglycone Of Hesperidin) [periplasm]. Hesperetin 7-O-Glucuronide (Aglycone Of Hesperidin) diffusion extracellular to periplasm, no gene assigned.
- H+ [periplasm] + Hesperetin 7-O-Glucuronide (Aglycone Of Hesperidin) [periplasm] → H+ [cytosol] + Hesperetin 7-O-Glucuronide (Aglycone Of Hesperidin) [cytosol]. Glucuronate transport in via proton symport Hesperetin 7-O-Glucuronide (Aglycone Of Hesperidin), periplasmatic, no gene assigned.
- Hesperetin 7-O-Glucuronide (Aglycone Of Hesperidin) [cytosol] → Hesperetin 7-O-Glucuronide (Aglycone Of Hesperidin) [periplasm]. beta-glucuronidase reaction product export Hesperetin 7-O-Glucuronide (Aglycone Of Hesperidin), periplasmatic, no gene assigned.
- Hesperetin 7-O-Sulfate [cytosol] → Hesperetin 7-O-Sulfate [periplasm]. beta-glucuronidase reaction product export Hesperetin 7-O-Sulfate, periplasmatic, no gene assigned.
- Hesperetin 7-O-Sulfate [extracellular space] ⇌ Hesperetin 7-O-Sulfate [periplasm]. Hesperetin 7-O-Sulfate diffusion extracellular to periplasm, no gene assigned.
- Hesperetin [cytosol] → Hesperetin [periplasm]. beta-glucuronidase reaction product export Hesperetin, periplasmatic, no gene assigned.
- Hesperetin [extracellular space] ⇌ Hesperetin [periplasm]. Hesperetin diffusion extracellular to periplasm, no gene assigned.
- Hypoxanthine [extracellular space] ⇌ Hypoxanthine [periplasm]. Hypoxanthine diffusion extracellular to periplasm, no gene assigned.
- Hypoxanthine [periplasm] → Hypoxanthine [cytosol]. Hypoxanthine transport irreversible, periplasmatic, no gene assigned.
- H+ [extracellular space] ⇌ H+ [periplasm]. proton diffusion extracellular to periplasm, no gene assigned.
- ibuprofen acyl glucuronide [extracellular space] ⇌ ibuprofen acyl glucuronide [periplasm]. ibuprofen acyl glucuronide diffusion extracellular to periplasm, no gene assigned.
- H+ [periplasm] + ibuprofen acyl glucuronide [periplasm] → H+ [cytosol] + ibuprofen acyl glucuronide [cytosol]. Glucuronate transport in via proton symport ibuprofen acyl glucuronide, periplasmatic, no gene assigned.
- ibuprofen-S [cytosol] → ibuprofen-S [periplasm]. beta-glucuronidase reaction product export ibuprofen-S, periplasmatic, no gene assigned.
- ibuprofen-S [extracellular space] ⇌ ibuprofen-S [periplasm]. ibuprofen-S diffusion extracellular to periplasm, no gene assigned.
- L-Idonate [extracellular space] ⇌ L-Idonate [periplasm]. L-Idonate diffusion extracellular to periplasm, no gene assigned.
- H+ [periplasm] + L-Idonate [periplasm] ⇌ H+ [cytosol] + L-Idonate [cytosol]. L-idonate transport via proton symport, reversible, periplasmatic (EC 3.6.3), no gene assigned.
- L-isoleucine [extracellular space] ⇌ L-isoleucine [periplasm]. L-isoleucine diffusion extracellular to periplasm, no gene assigned.
- ATP [cytosol] + H2O [cytosol] + L-isoleucine [periplasm] → ADP [cytosol] + H+ [cytosol] + L-isoleucine [cytosol] + phosphate [cytosol]. L-isoleucine transport via ABC system, periplasmatic, no gene assigned.
- H+ [periplasm] + L-isoleucine [periplasm] ⇌ H+ [cytosol] + L-isoleucine [cytosol]. L-isoleucine reversible transport via proton symport, periplasmatic, no gene assigned.
- Indomethacin Glucuronide [extracellular space] ⇌ Indomethacin Glucuronide [periplasm]. Indomethacin Glucuronide diffusion extracellular to periplasm, no gene assigned.
- H+ [periplasm] + Indomethacin Glucuronide [periplasm] → H+ [cytosol] + Indomethacin Glucuronide [cytosol]. Glucuronate transport in via proton symport Indomethacin Glucuronide, periplasmatic, no gene assigned.
- Indomethacin [cytosol] → Indomethacin [periplasm]. beta-glucuronidase reaction product export Indomethacin, periplasmatic, no gene assigned.
- Indomethacin [extracellular space] ⇌ Indomethacin [periplasm]. Indomethacin diffusion extracellular to periplasm, no gene assigned.
- indole-3-acetate [extracellular space] ⇌ indole-3-acetate [periplasm]. indole-3-acetate diffusion extracellular to periplasm, no gene assigned.
- H+ [periplasm] + indole-3-acetate [periplasm] ⇌ H+ [cytosol] + indole-3-acetate [cytosol]. Indole-3-acetate transport in via proton symport reversible, periplasmatic, no gene assigned.
- Indole [extracellular space] ⇌ Indole [periplasm]. Indole diffusion extracellular to periplasm, no gene assigned.
- H+ [periplasm] + Indole [periplasm] ⇌ H+ [cytosol] + Indole [cytosol]. Indole transport via proton symport, reversible, periplasmatic, no gene assigned.
- Inosine [extracellular space] ⇌ Inosine [periplasm]. Inosine diffusion extracellular to periplasm, no gene assigned.
- H+ [periplasm] + Inosine [periplasm] ⇌ H+ [cytosol] + Inosine [cytosol]. Inosine Transport in via Proton Symport, Reversible, periplasmatic, no gene assigned.
- Indanyl Glucuronide M1 [extracellular space] ⇌ Indanyl Glucuronide M1 [periplasm]. Indanyl Glucuronide M1 diffusion extracellular to periplasm, no gene assigned.
- H+ [periplasm] + Indanyl Glucuronide M1 [periplasm] → H+ [cytosol] + Indanyl Glucuronide M1 [cytosol]. Glucuronate transport in via proton symport Indanyl Glucuronide M1, periplasmatic, no gene assigned.
- Indinavir [cytosol] → Indinavir [periplasm]. beta-glucuronidase reaction product export Indinavir, periplasmatic, no gene assigned.
- Indinavir [extracellular space] ⇌ Indinavir [periplasm]. Indinavir diffusion extracellular to periplasm, no gene assigned.
- Isethionic acid [extracellular space] ⇌ Isethionic acid [periplasm]. Isethionic acid diffusion extracellular to periplasm, no gene assigned.
- ATP [cytosol] + H2O [cytosol] + Isethionic acid [periplasm] → ADP [cytosol] + H+ [cytosol] + Isethionic acid [cytosol] + phosphate [cytosol]. isethionate transport via ABC system, periplasmatic, no gene assigned.
- Isoniazid [extracellular space] ⇌ Isoniazid [periplasm]. Isoniazid diffusion extracellular to periplasm, no gene assigned.
- Isoniazid [periplasm] ⇌ Isoniazid [cytosol]. Isoniazid permease, periplasmatic, no gene assigned.
- Isosorbide 5-Mononitrate 2-Beta-D-Glucuronide [extracellular space] ⇌ Isosorbide 5-Mononitrate 2-Beta-D-Glucuronide [periplasm]. Isosorbide 5-Mononitrate 2-Beta-D-Glucuronide diffusion extracellular to periplasm, no gene assigned.
- H+ [periplasm] + Isosorbide 5-Mononitrate 2-Beta-D-Glucuronide [periplasm] → H+ [cytosol] + Isosorbide 5-Mononitrate 2-Beta-D-Glucuronide [cytosol]. Glucuronate transport in via proton symport Isosorbide 5-Mononitrate 2-Beta-D-Glucuronide, periplasmatic, no gene assigned.
- Isosorbide 5-Mononitrate [cytosol] → Isosorbide 5-Mononitrate [periplasm]. beta-glucuronidase reaction product export Isosorbide 5-Mononitrate, periplasmatic, no gene assigned.
- Isosorbide 5-Mononitrate [extracellular space] ⇌ Isosorbide 5-Mononitrate [periplasm]. Isosorbide 5-Mononitrate  diffusion extracellular to periplasm, no gene assigned.
- Ketoprofen Glucuronide [extracellular space] ⇌ Ketoprofen Glucuronide [periplasm]. Ketoprofen Glucuronide diffusion extracellular to periplasm, no gene assigned.
- H+ [periplasm] + Ketoprofen Glucuronide [periplasm] → H+ [cytosol] + Ketoprofen Glucuronide [cytosol]. Glucuronate transport in via proton symport Ketoprofen Glucuronide, periplasmatic, no gene assigned.
- Ketoprofen (2-(3-Benzoylphenyl)Propionic Acid) [cytosol] → Ketoprofen (2-(3-Benzoylphenyl)Propionic Acid) [periplasm]. beta-glucuronidase reaction product export Ketoprofen (2-(3-Benzoylphenyl)Propionic Acid), periplasmatic, no gene assigned.
- Ketoprofen (2-(3-Benzoylphenyl)Propionic Acid) [extracellular space] ⇌ Ketoprofen (2-(3-Benzoylphenyl)Propionic Acid) [periplasm]. Ketoprofen (2-(3-Benzoylphenyl)Propionic Acid) diffusion extracellular to periplasm, no gene assigned.
- potassium [extracellular space] ⇌ potassium [periplasm]. potassium diffusion extracellular to periplasm, no gene assigned.
- potassium [periplasm] ⇌ potassium [cytosol]. potassium transport via uniport reversible (facilitated diffusion), periplasmatic, no gene assigned.
- H+ [periplasm] + potassium [cytosol] → H+ [cytosol] + potassium [periplasm]. potassium proton antiporter irreversible, periplasmatic, no gene assigned.
- Lactulose [extracellular space] ⇌ Lactulose [periplasm]. Lactulose diffusion extracellular to periplasm, no gene assigned.
- H+ [periplasm] + Lactulose [periplasm] ⇌ H+ [cytosol] + Lactulose [cytosol]. Lactulose transport via proton symport, periplasmatic, no gene assigned.
- D-lactate [extracellular space] ⇌ D-lactate [periplasm]. D-lactate diffusion extracellular to periplasm, no gene assigned.
- H+ [periplasm] + D-lactate [periplasm] ⇌ H+ [cytosol] + D-lactate [cytosol]. D-Lactate Transport via Proton Symport, periplasmatic, no gene assigned.
- L-lactate [extracellular space] ⇌ L-lactate [periplasm]. L-lactate diffusion extracellular to periplasm, no gene assigned.
- H+ [periplasm] + L-lactate [periplasm] ⇌ H+ [cytosol] + L-lactate [cytosol]. L-Lactate Reversible Transport via Proton Symport, periplasmatic, no gene assigned.
- Lactose [extracellular space] ⇌ Lactose [periplasm]. Lactose diffusion extracellular to periplasm, no gene assigned.
- ATP [cytosol] + H2O [cytosol] + Lactose [periplasm] → ADP [cytosol] + H+ [cytosol] + Lactose [cytosol] + phosphate [cytosol]. lactose transport via ABC system (import), periplasmatic, no gene assigned.
- H+ [periplasm] + Lactose [periplasm] ⇌ H+ [cytosol] + Lactose [cytosol]. Lactose transport via proton symport, periplasmatic, no gene assigned.
- L-cysteate(1-) [extracellular space] ⇌ L-cysteate(1-) [periplasm]. L-cysteate(1-) diffusion extracellular to periplasm, no gene assigned.
- L-cysteate(1-) [periplasm] + ATP [cytosol] + H2O [cytosol] → L-cysteate(1-) [cytosol] + ADP [cytosol] + H+ [cytosol] + phosphate [cytosol]. L-cysteate transport via ABC system, periplasmatic, no gene assigned.
- L-leucine [extracellular space] ⇌ L-leucine [periplasm]. L-leucine diffusion extracellular to periplasm, no gene assigned.
- ATP [cytosol] + H2O [cytosol] + L-leucine [periplasm] → ADP [cytosol] + H+ [cytosol] + L-leucine [cytosol] + phosphate [cytosol]. L-leucine transport via ABC system, periplasmatic, no gene assigned.
- H+ [periplasm] + L-leucine [periplasm] ⇌ H+ [cytosol] + L-leucine [cytosol]. L-leucine reversible transport via proton symport, periplasmatic, no gene assigned.
- Losartan-E3174/ losartan-M6 [cytosol] → Losartan-E3174/ losartan-M6 [periplasm]. beta-glucuronidase reaction product export Losartan-E3174/ losartan-M6, periplasmatic, no gene assigned.
- Losartan-E3174/ losartan-M6 [extracellular space] ⇌ Losartan-E3174/ losartan-M6 [periplasm]. Losartan-E3174/ losartan-M6 diffusion extracellular to periplasm, no gene assigned.
- Losartan-N1-glucuronide [extracellular space] ⇌ Losartan-N1-glucuronide [periplasm]. Losartan-N1-glucuronide diffusion extracellular to periplasm, no gene assigned.
- H+ [periplasm] + Losartan-N1-glucuronide [periplasm] → H+ [cytosol] + Losartan-N1-glucuronide [cytosol]. Glucuronate transport in via proton symport Losartan-N1-glucuronide, periplasmatic, no gene assigned.
- Losartan-M4 (glucuronide derivative) [extracellular space] ⇌ Losartan-M4 (glucuronide derivative) [periplasm]. Losartan-M4 (glucuronide derivative) diffusion extracellular to periplasm, no gene assigned.
- H+ [periplasm] + Losartan-M4 (glucuronide derivative) [periplasm] → H+ [cytosol] + Losartan-M4 (glucuronide derivative) [cytosol]. Glucuronate transport in via proton symport Losartan-M4 (glucuronide derivative), periplasmatic, no gene assigned.
- Losartan-N2-glucuronide / Losartan-M7 [extracellular space] ⇌ Losartan-N2-glucuronide / Losartan-M7 [periplasm]. Losartan-N2-glucuronide / Losartan-M7 diffusion extracellular to periplasm, no gene assigned.
- H+ [periplasm] + Losartan-N2-glucuronide / Losartan-M7 [periplasm] → H+ [cytosol] + Losartan-N2-glucuronide / Losartan-M7 [cytosol]. Glucuronate transport in via proton symport Losartan-N2-glucuronide / Losartan-M7, periplasmatic, no gene assigned.
- Losartan [cytosol] → Losartan [periplasm]. beta-glucuronidase reaction product export Losartan, periplasmatic, no gene assigned.
- Losartan [extracellular space] ⇌ Losartan [periplasm]. Losartan diffusion extracellular to periplasm, no gene assigned.
- Glycodeoxycholic Acid [extracellular space] ⇌ Glycodeoxycholic Acid [periplasm]. Glycodeoxycholic Acid diffusion extracellular to periplasm, no gene assigned.
- Maltohexaose [extracellular space] ⇌ Maltohexaose [periplasm]. Maltohexaose diffusion extracellular to periplasm, no gene assigned.
- ATP [cytosol] + H2O [cytosol] + Maltohexaose [periplasm] → ADP [cytosol] + H+ [cytosol] + Maltohexaose [cytosol] + phosphate [cytosol]. maltohexaose transport via ABC system, periplasmatic, no gene assigned.
- maltotriose [extracellular space] ⇌ maltotriose [periplasm]. maltotriose diffusion extracellular to periplasm, no gene assigned.
- ATP [cytosol] + H2O [cytosol] + maltotriose [periplasm] → ADP [cytosol] + H+ [cytosol] + maltotriose [cytosol] + phosphate [cytosol]. Maltotriose transport via ABC system, periplasmatic (EC 3.6.3), no gene assigned.
- Maltose [extracellular space] ⇌ Maltose [periplasm]. Maltose diffusion extracellular to periplasm, no gene assigned.
- ATP [cytosol] + H2O [cytosol] + Maltose [periplasm] → ADP [cytosol] + H+ [cytosol] + Maltose [cytosol] + phosphate [cytosol]. maltose transport via ABC system, periplasmatic (EC 3.6.3.19), no gene assigned.
- Maltose [periplasm] + Phosphoenolpyruvate [cytosol] → Maltose 6-phosphate [cytosol] + Pyruvate [cytosol]. maltose transport via PEP:Pyr PTS, periplasmatic, no gene assigned.
- L-malate [extracellular space] ⇌ L-malate [periplasm]. (S)-malate(2-) diffusion extracellular to periplasm, no gene assigned.
- 2 H+ [periplasm] + L-malate [periplasm] → 2 H+ [cytosol] + L-malate [cytosol]. Malate transport via proton symport (2 H), periplasmatic, no gene assigned.
- H+ [periplasm] + L-malate [periplasm] ⇌ H+ [cytosol] + L-malate [cytosol]. L-malate reversible transport via proton symport, periplasmatic, no gene assigned.
- D-Mannose 6-phosphate [extracellular space] ⇌ D-Mannose 6-phosphate [periplasm]. D-Mannose 6-phosphate diffusion extracellular to periplasm, no gene assigned.
- D-Mannose 6-phosphate [periplasm] + 2 phosphate [cytosol] → D-Mannose 6-phosphate [cytosol] + 2 phosphate [periplasm]. Mannose-6-phosphate transport via phosphate antiport, periplasmatic, no gene assigned.
- mannotriose (beta-1,4) [extracellular space] ⇌ mannotriose (beta-1,4) [periplasm]. mannotriose (beta-1,4) diffusion extracellular to periplasm, no gene assigned.
- ATP [cytosol] + H2O [cytosol] + mannotriose (beta-1,4) [periplasm] → ADP [cytosol] + H+ [cytosol] + mannotriose (beta-1,4) [cytosol] + phosphate [cytosol]. mannotriose transport via ABC transporter, periplasmatic, no gene assigned.
- D-Mannose [extracellular space] ⇌ D-Mannose [periplasm]. D-Mannose diffusion extracellular to periplasm, no gene assigned.
- ATP [cytosol] + H2O [cytosol] + D-Mannose [periplasm] → ADP [cytosol] + H+ [cytosol] + D-Mannose [cytosol] + phosphate [cytosol]. mannose transport via ABC transporter, periplasmatic, no gene assigned.
- D-Mannose [periplasm] + Phosphoenolpyruvate [cytosol] → D-Mannose 6-phosphate [cytosol] + Pyruvate [cytosol]. D-mannose transport via PEP:Pyr PTS, periplasmatic, no gene assigned.
- Midazolam-Glucuronide [extracellular space] ⇌ Midazolam-Glucuronide [periplasm]. Midazolam-Glucuronide diffusion extracellular to periplasm, no gene assigned.
- H+ [periplasm] + Midazolam-Glucuronide [periplasm] → H+ [cytosol] + Midazolam-Glucuronide [cytosol]. Glucuronate transport in via proton symport Midazolam-glucuronide, periplasmatic, no gene assigned.
- Midazolam Glucuronide [extracellular space] ⇌ Midazolam Glucuronide [periplasm]. Midazolam Glucuronide diffusion extracellular to periplasm, no gene assigned.
- H+ [periplasm] + Midazolam Glucuronide [periplasm] → H+ [cytosol] + Midazolam Glucuronide [cytosol]. Glucuronate transport in via proton symport Midazolam Glucuronide, periplasmatic, no gene assigned.
- Midazolam [cytosol] → Midazolam [periplasm]. beta-glucuronidase reaction product export Midazolam, periplasmatic, no gene assigned.
- Midazolam [extracellular space] ⇌ Midazolam [periplasm]. Midazolam diffusion extracellular to periplasm, no gene assigned.
- Melibiose [extracellular space] ⇌ Melibiose [periplasm]. Melibiose diffusion extracellular to periplasm, no gene assigned.
- H+ [periplasm] + Melibiose [periplasm] ⇌ H+ [cytosol] + Melibiose [cytosol]. Melibiose transport in via symport, reversible, periplasmatic, no gene assigned.
- methanol [extracellular space] ⇌ methanol [periplasm]. methanol diffusion extracellular to periplasm, no gene assigned.
- methanol [periplasm] ⇌ methanol [cytosol]. Methanol Diffusion, periplasmatic, no gene assigned.
- L-methionyl-L-alanine [extracellular space] ⇌ L-methionyl-L-alanine [periplasm]. L-methionyl-L-alanine diffusion extracellular to periplasm, no gene assigned.
- ATP [cytosol] + H2O [cytosol] + L-methionyl-L-alanine [periplasm] → ADP [cytosol] + H+ [cytosol] + L-methionyl-L-alanine [cytosol] + phosphate [cytosol]. L-methionyl-L-alanine transport via ABC system, periplasmatic, no gene assigned.
- L-methionine-R-sulfoxide [extracellular space] ⇌ L-methionine-R-sulfoxide [periplasm]. L-methionine-R-sulfoxide diffusion extracellular to periplasm, no gene assigned.
- ATP [cytosol] + H2O [cytosol] + L-methionine-R-sulfoxide [periplasm] → ADP [cytosol] + H+ [cytosol] + L-methionine-R-sulfoxide [cytosol] + phosphate [cytosol]. L-methionine R-oxide transport via ABC system, periplasmatic, no gene assigned.
- L-Methionine Sulfoxide [extracellular space] ⇌ L-Methionine Sulfoxide [periplasm]. L-Methionine Sulfoxide diffusion extracellular to periplasm, no gene assigned.
- ATP [cytosol] + H2O [cytosol] + L-Methionine Sulfoxide [periplasm] → ADP [cytosol] + H+ [cytosol] + L-Methionine Sulfoxide [cytosol] + phosphate [cytosol]. L-methionine S-oxide transport via ABC system, periplasmatic, no gene assigned.
- D-Methionine [extracellular space] ⇌ D-Methionine [periplasm]. D-Methionine diffusion extracellular to periplasm, no gene assigned.
- ATP [cytosol] + H2O [cytosol] + D-Methionine [periplasm] → ADP [cytosol] + H+ [cytosol] + D-Methionine [cytosol] + phosphate [cytosol]. D-methionine transport via ABC system, periplasmatic, no gene assigned.
- L-methionine [extracellular space] ⇌ L-methionine [periplasm]. L-methionine diffusion extracellular to periplasm, no gene assigned.
- magnesium [extracellular space] ⇌ magnesium [periplasm]. magnesium diffusion extracellular to periplasm, no gene assigned.
- ATP [cytosol] + H2O [cytosol] + magnesium [periplasm] → ADP [cytosol] + H+ [cytosol] + magnesium [cytosol] + phosphate [cytosol]. magnesium transport via ABC system, periplasmatic, no gene assigned.
- magnesium [cytosol] ⇌ magnesium [periplasm]. magnesium transport in/out via permease (no H+), periplasmatic, no gene assigned.
- Misonidazole Glucuronide [extracellular space] ⇌ Misonidazole Glucuronide [periplasm]. Misonidazole Glucuronide diffusion extracellular to periplasm, no gene assigned.
- H+ [periplasm] + Misonidazole Glucuronide [periplasm] → H+ [cytosol] + Misonidazole Glucuronide [cytosol]. Glucuronate transport in via proton symport Misonidazole Glucuronide, periplasmatic, no gene assigned.
- Misonidazole [cytosol] → Misonidazole [periplasm]. beta-glucuronidase reaction product export Misonidazole, periplasmatic, no gene assigned.
- Misonidazole [extracellular space] ⇌ Misonidazole [periplasm]. Misonidazole diffusion extracellular to periplasm, no gene assigned.
- Menaquinone 8 [cytosol] ⇌ Menaquinone 8 [periplasm]. Menaquinone Secretion/ Uptake (Menaquinone 8), periplasmatic, no gene assigned.
- Menaquinone 8 [extracellular space] ⇌ Menaquinone 8 [periplasm]. Menaquinone 8 diffusion extracellular to periplasm, no gene assigned.
- Mn2+ [extracellular space] ⇌ Mn2+ [periplasm]. Mn2+ diffusion extracellular to periplasm, no gene assigned.
- H+ [periplasm] + Mn2+ [periplasm] → H+ [cytosol] + Mn2+ [cytosol]. manganese transport in via proton symport, periplasmatic, no gene assigned.
- D-Mannitol [extracellular space] ⇌ D-Mannitol [periplasm]. D-Mannitol diffusion extracellular to periplasm, no gene assigned.
- D-Mannitol [periplasm] + Phosphoenolpyruvate [cytosol] → D-Mannitol 1-phosphate [cytosol] + Pyruvate [cytosol]. mannitol transport via PEP:Pyr PTS, periplasmatic, no gene assigned.

Subsystem: Transport, periplasmatic